One subsystem of output_orthofinder_from_ec042 (PaulineGHG/aucomana), a genome-scale metabolic model of an organism or community that the file does not name: 7 reactions and 7 genes.

1. 1-deoxyxylulose-5-phosphate synthase
   H+ + pyruvate + D-glyceraldehyde 3-phosphate => 1-deoxy-D-xylulose 5-phosphate + CO2  (cytosol)
   Genes: c0531

2. pyridoxine 5'-phosphate synthase
   1-deoxy-D-xylulose 5-phosphate + 3-amino-1-hydroxyacetone 1-phosphate => H+ + pyridoxine 5'-phosphate + phosphate + 2 H2O  (cytosol)
   Genes: c3088

3. pyridoxamine 5'-phosphate oxidase
   dioxygen + pyridoxine 5'-phosphate => hydrogen peroxide + pyridoxal 5'-phosphate  (cytosol)
   Genes: c2030

4. D-erythrose 4-phosphate dehydrogenase
   D-erythrose 4-phosphate + NAD+ + H2O => 4-phospho-D-erythronate + NADH + 2 H+  (cytosol)
   Genes: c3505

5. erythronate-4-phosphate dehydrogenase
   NAD+ + 4-phospho-D-erythronate => H+ + (3R)-3-hydroxy-2-oxo-4 phosphooxybutanoate + NADH  (cytosol)
   Genes: c2865

6. phosphoserine aminotransferase
   4-phosphooxy-L-threonine + 2-oxoglutarate <=> (3R)-3-hydroxy-2-oxo-4 phosphooxybutanoate + L-glutamate  (cytosol)
   Genes: c1045

7. 4-hydroxythreonine-4-phosphate dehydrogenase
   4-phosphooxy-L-threonine + NAD+ => 3-amino-1-hydroxyacetone 1-phosphate + CO2 + NADH  (cytosol)
   Genes: c0065

Subsystem: pyridoxal 5'-phosphate biosynthesis I